AGORA2 Campylobacter coli 1961: N-glycan degradation
Organism: Campylobacter coli 1961
4 reactions and 4 genes.

1. 1-beta-Aspartyl-N-acetyl-D-glucosaminylamine L-asparaginohydrolase
   N4-(Acetyl-Beta-D-Glucosaminyl)Asparagine + H2O <=> N-acetyl-D-glucosamine + L-asparagine  (cytosol)
   Genes: FOC43_RS01325 [WP_002780181.1]

2. CMP-N-acetylneuraminate:alpha-N-acetylneuraminyl-2,3-beta-D-galactoside alpha-2,8-N-acetylneuraminyltransferase
   CMP-N-acetyl-beta-neuraminate(2-) + alpha-N-acetylneuraminosyl-(2->3)-beta-D-galactosyl-(1->4)-beta-D-glucosylceramide(1-) <=> CMP + GD3 + H+  (cytosol)
   Genes: CCO67_RS03745

3. CMP-N-acetylneuraminate:alpha-N-acetylneuraminyl-2,3-beta-D-galactoside alpha-2,8-N-acetylneuraminyltransferase
   alpha-N-Acetylneuraminyl-2,3-beta-D-galactosyl-R + CMP-N-acetyl-beta-neuraminate(2-) <=> alpha-N-Acetylneuraminyl-2,8-alpha-N-acetylneuraminyl-2,3-beta-D- galactosyl-R + CMP + H+  (cytosol)
   Genes: CCO67_RS03745

4. UDP-alpha-D-galactose:D-galactosyl-(1->4)-beta-D-glucosyl-R 3-beta-galactosyltransferase
   D-Galactosyl-1,4-beta-D-glucosyl-R + UDP-D-galactose(2-) <=> D-Galactosyl-1,3-beta-D-galactosyl-1,4-beta-D-glucosyl-R + H+ + UDP  (cytosol)
   Genes: CCO67_RS05990 or WP_002778080.1

Genes: FOC43_RS01325, CCO67_RS03745, CCO67_RS05990, WP_002778080.1